universe_archaea (cdanielmachado/carveme): Glutathione metabolism
Organism: an organism or community that the file does not name
4 reactions.
The model file names no subsystems; reactions are grouped by the subsystem or pathway that their identifiers have in BiGG, VMH, KEGG or MetaCyc, so a group may be only a fragment of its pathway.

reaction | equation | compartment | EC | gene rule | PMID
GTHPe: Glutathione peroxidase | 2 Reduced glutathione + Hydrogen peroxide => Oxidized glutathione + 2 H2O | extracellular space | 1.11.1.9 | - | -
GTHPi: Glutathione peridoxase | 2 Reduced glutathione + Hydrogen peroxide => Oxidized glutathione + 2 H2O | cytosol | 1.11.1.9 | - | -
GTHRDH_syn: Glutathione hydralase (periplasmic) | Reduced glutathione + H2O => Cys Gly + L-Glutamate | cytosol | 3.4.19.13 | - | -
OPAH: 5-Oxoproline amidohydrolase (ATP-hydrolysing) (ir) | 5-Oxoproline + ATP + 2 H2O => ADP + L-Glutamate + H+ + Phosphate | cytosol | 3.5.2.9 | - | -